AGORA2 Salmonella enterica subsp enterica serovar Enteritidis str CDC 2010K 1565: Pentose and glucuronate interconversions
Organism: Salmonella enterica subsp enterica serovar Enteritidis str CDC 2010K 1565
16 reactions and 18 genes.

- D-ribulose 5-phosphate(2-) <=> D-Arabinose 5-phosphate in the cytosol. arabinose-5-phosphate isomerase (EC 5.3.1.13), encoded by SEEE1565_RS35930.
- D-Altronate => 2-Dehydro-3-deoxy-D-gluconate + Water in the cytosol. altronate hydrolase (EC 4.2.1.7), encoded by SEEE1565_RS45405.
- 2-Dehydro-3-deoxy-D-gluconate + ATP => 2-Dehydro-3-deoxy-D-gluconate 6-phosphate + ADP + proton in the cytosol. 2-dehydro-3-deoxygluconokinase (EC 2.7.1.178, 2.7.1.45), encoded by SEEE1565_RS40615.
- L-arabinose <=> L-Ribulose in the cytosol. L-arabinose isomerase (EC 5.3.1.4), encoded by SEEE1565_RS33475.
- D-glucuronate <=> D-Fructuronate in the cytosol. glucuronate isomerase (D-glucuronate) (EC 5.3.1.12), encoded by SEEE1565_RS35070.
- D-Mannonate + Nicotinamide adenine dinucleotide <=> D-Fructuronate + proton + Nicotinamide adenine dinucleotide - reduced in the cytosol. Mannonate oxidoreductase (EC 1.1.1.57), encoded by SEEE1565_RS32150 or SEEE1565_RS35065 or SEEE1565_RS34805.
- D-Galacturonate <=> D-Tagaturonate in the cytosol. glucuronate isomerase (D-galacturonate) (EC 5.3.1.12), encoded by SEEE1565_RS35070.
- 3-keto-L-gulonate-6-phosphate + proton => Carbon dioxide + L-Xylulose 5-phosphate in the cytosol. 3-keto-L-gulonate 6-phosphate decarboxylase (EC 4.1.1.85), encoded by SEEE1565_RS41775.
- L-Ribulose 5-phosphate <=> L-Xylulose 5-phosphate in the cytosol. L-ribulose-5-phosphate 3-epimerase (EC 5.1.3.22, 5.-.-.-), encoded by 886719.3.3450_38.peg or 886719.3.3827_37.peg or 886719.3.856_38.peg.
- proton + (R)-lactaldehyde + Nicotinamide adenine dinucleotide phosphate - reduced <=> (R)-propane-1,2-diol + Nicotinamide adenine dinucleotide phosphate in the cytosol. Lacaldehyde reductase (R-propane-1,2-diol forming), NADPH (EC 1.1.1.21), encoded by SEEE1565_RS25710.
- D-Mannonate => 2-Dehydro-3-deoxy-D-gluconate + Water in the cytosol. D-mannonate hydrolyase (EC 4.2.1.8), encoded by SEEE1565_RS35060.
- L-Ribulose 5-phosphate <=> D-xylulose 5-phosphate(2-) in the cytosol. L-ribulose-phosphate 4-epimerase (EC 5.1.3.4), encoded by SEEE1565_RS33470.
- ATP + L-xylulose <=> ADP + proton + L-Xylulose 1-phosphate in the cytosol. Rhamnulokinase (EC 2.7.1.5), encoded by SEEE1565_RS28110.
- aldehydo-D-xylose <=> D-xylulose in the cytosol. xylose isomerase (EC 5.3.1.5), encoded by SEEE1565_RS40875.
- 3-dehydro-L-gulonate + Nicotinamide adenine dinucleotide phosphate <=> (4R,5S)-4,5,6-trihydroxy-2,3-dioxohexanoate + proton + Nicotinamide adenine dinucleotide phosphate - reduced in the cytosol. 3-Dehydro-L-gulonate:NAD+ 2-oxidoreductase (EC 1.1.1.130), encoded by SEEE1565_RS40910.
- (4R,5S)-4,5,6-trihydroxy-2,3-dioxohexanoate + proton + Nicotinamide adenine dinucleotide - reduced => 3-dehydro-L-gulonate + Nicotinamide adenine dinucleotide in the cytosol. 2,3 dioxo-L-gulonate reductase (EC 1.1.1.-), encoded by SEEE1565_RS40910.

Genes: SEEE1565_RS40910, SEEE1565_RS35930, SEEE1565_RS45405, SEEE1565_RS33475, SEEE1565_RS40615, SEEE1565_RS35070, SEEE1565_RS41775, SEEE1565_RS25710, SEEE1565_RS32150, SEEE1565_RS35065, SEEE1565_RS34805, SEEE1565_RS35060, 886719.3.3450_38.peg, 886719.3.3827_37.peg, 886719.3.856_38.peg, SEEE1565_RS33470, SEEE1565_RS28110, SEEE1565_RS40875